Reactions with no subsystem in Lacticaseibacillus rhamnosus (part 1 of 2)
Subsystem of Lactobacillus rhamnosus strain Lrh10 (Tjmoutinho/Lactobacillus), a genome-scale metabolic model of Lacticaseibacillus rhamnosus. It holds 297 reactions and 222 genes.

reaction | equation | compartment | EC | gene rule | PMID
N-Acyl-L-aspartate amidohydrolase | H2O + N-Acyl-L-aspartate <-> L-Aspartate + Carboxylic acid | cytosol | 3.5.1.15 | 47715_._170_._peg_._2721 | -
aminopeptidase | H2O + gly-asp-L <-> Glycine + L-Aspartate | cytosol | 3.4.13.18 | 47715_._170_._peg_._950 or (47715_._170_._peg_._2227 or 47715_._170_._peg_._49) | -
Gly-Phe aminopeptidase | H2O + Gly-Phe <-> Glycine + L-Phenylalanine | cytosol | 3.4.11.2 | 47715_._170_._peg_._950 or (47715_._170_._peg_._2227 or 47715_._170_._peg_._49) | -
aminopeptidase | H2O + L-alanylglycine <-> Glycine + L-Alanine | cytosol | 3.4.13.18 | 47715_._170_._peg_._950 or (47715_._170_._peg_._2227 or 47715_._170_._peg_._49) | -
Gly-Try aminopeptidase | H2O + Gly-Tyr <-> Glycine + L-Tyrosine | cytosol | 3.4.11.2 | 47715_._170_._peg_._950 or (47715_._170_._peg_._2227 or 47715_._170_._peg_._49) | -
aminopeptidase | H2O + Gly-Gln <-> Glycine + L-Glutamine | cytosol | 3.4.13.18 | 47715_._170_._peg_._950 or (47715_._170_._peg_._2227 or 47715_._170_._peg_._49) | -
Gly-Cys aminopeptidase | H2O + Gly-Cys <-> Glycine + L-Cysteine | cytosol | 3.4.11.2 | 47715_._170_._peg_._950 or (47715_._170_._peg_._2227 or 47715_._170_._peg_._49) | -
methionyl aminopeptidase | H2O + gly-glu-L <-> L-Glutamate + Glycine | cytosol | - | 47715_._170_._peg_._950 or (47715_._170_._peg_._2227 or 47715_._170_._peg_._49) | -
10-Formyltetrahydrofolate:L-glutamate ligase (ADP-forming) | ATP + L-Glutamate + 10-Formyltetrahydrofolate -> ADP + Phosphate + H+ + 10-Formyl-THF-L-glutamate | cytosol | 6.3.2.12, 6.3.2.17 | 47715_._170_._peg_._812 and 47715_._170_._peg_._812 | -
methionyl aminopeptidase | H2O + ala-L-glu-L <-> L-Glutamate + L-Alanine | cytosol | - | 47715_._170_._peg_._950 or (47715_._170_._peg_._2227 or 47715_._170_._peg_._49) | -
4-Hydroxy-L-glutamate:2-oxoglutarate aminotransferase | 2-Oxoglutarate + 4-Hydroxy-L-glutamate <-> L-Glutamate + 4-Hydroxy-2-oxoglutarate | cytosol | 2.6.1.23 | 47715_._170_._peg_._2148 or 47715_._170_._peg_._48 | -
ATP:L-glutamate 1-phosphotransferase | ATP + L-Glutamate + H+ <-> ADP + L-Glutamyl 1-phosphate | cytosol | 2.7.2.13 | 47715_._170_._peg_._2601 | -
GramPositiveBiomass auto biomass | 41.2914 ATP + 0.00793966 NAD + 0.00793966 NADP + 0.00793966 CoA + 0.00793966 FAD + 0.00793966 Pyridoxal phosphate + 0.00793966 S-Adenosyl-L-methionine + 0.261005 L-Glutamate + 0.00793966 Heme + 0.00793966 Mn2+ + 0.409331 Glycine + 0.00793966 Zn2+ + 0.267561 L-Alanine + 0.0424026 GTP + 0.323695 L-Lysine + 0.148326 L-Aspartate + 0.00793966 GSH + 0.00793966 Sulfate + 0.193398 L-Arginine + 0.0261242 CTP + 0.261005 L-Glutamine + 0.216753 L-Serine + 0.00793966 TPP + 0.00793966 Cu2+ + 0.113498 L-Methionine + 0.0282247 UTP + 0.00793966 Ca2+ + 0.0544956 L-Tryptophan + 0.176189 L-Phenylalanine + 41.257 H+ + 0.11104 L-Tyrosine + 0.056954 L-Cysteine + 0.00793966 Tetrahydrofolate + 0.00793966 Cl- + 0.34746 L-Leucine + 0.0143186 dATP + 0.00793966 Putrescine + 0.0819482 L-Histidine + 0.161028 L-Proline + 0.148326 L-Asparagine + 0.00793966 Co2+ + 0.307716 L-Valine + 0.186842 L-Threonine + 0.00793966 Calomide + 0.00793966 10-Formyltetrahydrofolate + 0.00793966 K+ + 0.00793966 Riboflavin + 0.0125557 dGTP + 0.00793966 Mg + 0.00793966 Spermidine + 0.270429 L-Isoleucine + 0.00793966 5-Methyltetrahydrofolate + 0.0125557 dCTP + 0.0143186 TTP + 0.00793966 Siroheme + 0.00180606 Bactoprenyl diphosphate + 0.00793966 Fe2+ + 0.00793966 fe3 + 0.00180606 tcam + 0.00793966 ACP + 0.00793966 2-Demethylmenaquinone 8 + 0.00793966 Menaquinone 8 + 0.00858713 phosphatidylethanolamine dioctadecanoyl + 0.00858713 Phosphatidylglycerol dioctadecanoyl + 0.00793966 Ubiquinone-8 + 0.00180606 Peptidoglycan polymer (n subunits) + 0.00180606 glycerol teichoic acid (n=45), linked, unsubstituted + 0.00180606 glycerol teichoic acid (n=45), linked, D-ala substituted + 0.00180606 glycerol teichoic acid (n=45), linked, glucose substituted + 0.00858713 Diisoheptadecanoylphosphatidylethanolamine + 0.00858713 Dianteisoheptadecanoylphosphatidylethanolamine + 0.00858713 Diisoheptadecanoylphosphatidylglycerol + 0.00858713 Dianteisoheptadecanoylphosphatidylglycerol + 0.00180606 Stearoyllipoteichoic acid (n=24), linked, unsubstituted + 0.00180606 Isoheptadecanoyllipoteichoic acid (n=24), linked, unsubstituted + 0.00180606 Anteisoheptadecanoyllipoteichoic acid (n=24), linked, unsubstituted + 0.00180606 Stearoyllipoteichoic acid (n=24), linked, glucose substituted + 0.00180606 Isoheptadecanoyllipoteichoic acid (n=24), linked, glucose substituted + 0.00180606 Anteisoheptadecanoyllipoteichoic acid (n=24), linked, glucose substituted + 0.00180606 Stearoyllipoteichoic acid (n=24), linked, N-acetyl-D-glucosamine + 0.00180606 Isoheptadecanoyllipoteichoic acid (n=24), linked, N-acetyl-D-glucosamine + 0.00180606 Anteisoheptadecanoyllipoteichoic acid (n=24), linked, N-acetyl-D-glucosamine + 0.00180606 Stearoyllipoteichoic acid (n=24), linked, D-alanine substituted + 0.00180606 Isoheptadecanoyllipoteichoic acid (n=24), linked, D-alanine substituted + 0.00180606 Anteisoheptadecanoyllipoteichoic acid (n=24), linked, D-alanine substituted + 0.00858713 Stearoylcardiolipin (B. subtilis) + 0.00858713 Isoheptadecanoylcardiolipin (B. subtilis) + 0.00858713 Anteisoheptadecanoylcardiolipin (B. subtilis) + Protein biosynthesis + DNA replication + RNA transcription -> 45.354 H2O + 41.257 ADP + 41.2491 Phosphate + 0.184895 PPi + 0.00793966 Dimethylbenzimidazole + 0.00793966 Cobinamide + Biomass + 0.00793966 apo-ACP + 0.00722423 Peptidoglycan polymer (n-1 subunits) | cytosol | - | - | -
Peptidoglycan subunit synthesis | Undecaprenyl-diphospho-N-acetylmuramoyl--N-acetylglucosamine-L-ala-D-glu-meso-2-6-diaminopimeloyl-D-ala-D-ala + Peptidoglycan polymer (n-1 subunits) <-> Bactoprenyl diphosphate + Peptidoglycan polymer (n subunits) | cytosol | - | 47715_._170_._peg_._1856 or 47715_._170_._peg_._2143 or 47715_._170_._peg_._2322 | -
Teichoic acid (unsubstituted) export | Prenol-45n teichoic acid + Peptidoglycan polymer (n-1 subunits) -> H+ + Undecaprenylphosphate + glycerol teichoic acid (n=45), linked, unsubstituted | cytosol | 3.6.3.40 | - | -
Teichoic acid (glucose substituted) export | Prenol-45n teichoic acid-glucose substituted + Peptidoglycan polymer (n-1 subunits) -> H+ + Undecaprenylphosphate + glycerol teichoic acid (n=45), linked, glucose substituted | cytosol | 3.6.3.40 | - | -
Teichoic acid (D-alanine substituted) export | Prenol-45n teichoic acid-alanine substituted + Peptidoglycan polymer (n-1 subunits) -> H+ + Undecaprenylphosphate + glycerol teichoic acid (n=45), linked, D-ala substituted | cytosol | 3.6.3.40 | - | -
methionyl aminopeptidase | H2O + ala-L-Thr-L <-> L-Alanine + L-Threonine | cytosol | - | 47715_._170_._peg_._950 or (47715_._170_._peg_._2227 or 47715_._170_._peg_._49) | -
aminopeptidase | H2O + Ala-Gln <-> L-Alanine + L-Glutamine | cytosol | 3.4.13.18 | 47715_._170_._peg_._950 or (47715_._170_._peg_._2227 or 47715_._170_._peg_._49) | -
aminopeptidase | H2O + ala-L-asp-L <-> L-Alanine + L-Aspartate | cytosol | 3.4.13.18 | 47715_._170_._peg_._950 or (47715_._170_._peg_._2227 or 47715_._170_._peg_._49) | -
aminopeptidase | H2O + Ala-His <-> L-Alanine + L-Histidine | cytosol | 3.4.13.18 | 47715_._170_._peg_._950 or (47715_._170_._peg_._2227 or 47715_._170_._peg_._49) | -
methionyl aminopeptidase | H2O + H+ + met-L-ala-L <-> L-Alanine + L-Methionine | cytosol | - | 47715_._170_._peg_._950 or (47715_._170_._peg_._2227 or 47715_._170_._peg_._49) | -
aminopeptidase | H2O + Gly-Met <-> Glycine + L-Methionine | cytosol | 3.4.13.18 | 47715_._170_._peg_._950 or (47715_._170_._peg_._2227 or 47715_._170_._peg_._49) | -
Gly-Leu aminopeptidase | H2O + Gly-Leu <-> Glycine + L-Leucine | cytosol | 3.4.11.2 | 47715_._170_._peg_._950 or (47715_._170_._peg_._2227 or 47715_._170_._peg_._49) | -
Glycodeoxycholate amidohydrolase | H2O + Glycodeoxycholate <-> Glycine + Deoxycholate | cytosol | 3.5.1.24 | 47715_._170_._peg_._969 | -
methionyl aminopeptidase | H2O + gly-asn-L <-> Glycine + L-Asparagine | cytosol | - | 47715_._170_._peg_._950 or (47715_._170_._peg_._2227 or 47715_._170_._peg_._49) | -
Taurodeoxycholate amidohydrolase | H2O + Taurodeoxycholate <-> Taurine + Deoxycholate | cytosol | 3.5.1.24 | 47715_._170_._peg_._969 | -
N(alpha)-Benzyloxycarbonyl-L-leucine urethanehydrolase | H2O + H+ + N(alpha)-Benzyloxycarbonyl-L-leucine <-> CO2 + L-Leucine + Phenylcarbinol | cytosol | 3.5.1.64 | 47715_._170_._peg_._2827 | -
L-Histidinol:NAD+ oxidoreductase | H2O + 2 NAD + L-Histidinol <-> 2 NADH + 3 H+ + L-Histidine | cytosol | 1.1.1.23 | 47715_._170_._peg_._2098 | -
thiazole phosphate synthesis | ATP + L-Tyrosine + L-Cysteine + 1-deoxy-D-xylulose5-phosphate -> H2O + CO2 + PPi + AMP + L-Alanine + 2 H+ + 4-Methyl-5--2-phosphoethyl-thiazole + 4-Hydroxy-benzylalcohol | cytosol | - | 47715_._170_._peg_._774 | -
O-Acylcarnitine acylhydrolase | H2O + O-Acylcarnitine <-> Carboxylic acid + H+ + Carnitine | cytosol | 3.1.1.28 | 47715_._170_._peg_._2537 | -
Acyl-CoA hydrolase | H2O + Acyl-CoA <-> CoA + Carboxylic acid + 2 H+ | cytosol | 3.1.2.18, 3.1.2.19, 3.1.2.20 | 47715_._170_._peg_._2372 | -
palmitoyl-lipoteichoic acid synthesis (n=24), linked, glucose substituted | 24 UDP-glucose + Palmitoyllipoteichoic acid (n=24), linked, unsubstituted <-> 24 UDP + Palmitoyllipoteichoic acid (n=24), linked, glucose substituted | cytosol | 2.4.1.52 | 47715_._170_._peg_._1220 or 47715_._170_._peg_._1221 or 47715_._170_._peg_._2939 or 47715_._170_._peg_._2940 or 47715_._170_._peg_._45 or 47715_._170_._peg_._46 | -
FACOAL160(ISO) | ATP + CoA + fa6 -> PPi + AMP + fa6coa | cytosol | 6.2.1.3 | 47715_._170_._peg_._2024 | -
14-methyl-pentadecanoyl-ACP:[acyl-carrier-protein] transferase | CoA + 2 H+ + 14-methyl-pentadecanoyl-ACP <-> fa6coa + ACP | cytosol | 2.3.1.0 | 47715_._170_._peg_._1133 | -
[Acyl-carrier-protein] acetyltransferase | CoA + Myristoyl-ACP <-> Myristoyl-CoA + ACP | cytosol | - | 47715_._170_._peg_._1133 | -
stearyl-ACP:[acyl-carrier-protein] transferase | CoA + H+ + Octodecanoyl-ACP <-> strcoa + ACP | cytosol | 2.3.1.3 | 47715_._170_._peg_._1133 | -
13-methyl-tetra-decanoyl-ACP:[acyl-carrier-protein] transferase | CoA + 2 H+ + 13-methyl-tetra-decanoyl-ACP <-> fa3coa + ACP | cytosol | 2.3.1.0 | 47715_._170_._peg_._1133 | -
2-methylbutanoyl-CoA:[acyl-carrier-protein] transferase | 2-Methylbutyryl-CoA + ACP <-> CoA + H+ + 2-methylbutyryl-ACP | cytosol | 2.3.1.0 | 47715_._170_._peg_._1133 | -
4-methyl-3-oxo-hexanoyl-ACP:malonyl-[acyl-carrier-protein] C-acyltransferase (decarboxylating) | Malonyl-acyl-carrierprotein- + 2-methylbutyryl-ACP -> CO2 + ACP + 4-methyl-3-oxo-hexanoyl-ACP | cytosol | 2.3.1.0 | 47715_._170_._peg_._1131 and 47715_._170_._peg_._1136 | -
2-methylpropionyl-CoA:[acyl-carrier-protein] transferase | Isobutyryl-CoA + ACP <-> CoA + H+ + isobutyryl-ACP | cytosol | 2.3.1.0 | 47715_._170_._peg_._1133 | -
2-methylpropionyl-ACP:malonyl-[acyl-carrier-protein] C-acyltransferase (decarboxylating) | Malonyl-acyl-carrierprotein- + isobutyryl-ACP -> CO2 + ACP + 4-methyl-3-oxo-pentanoyl-ACP | cytosol | 2.3.1.0 | 47715_._170_._peg_._1131 and 47715_._170_._peg_._1136 | -
14-methyl-hexa-decanoyl-ACP:[acyl-carrier-protein] transferase | CoA + 2 H+ + 14-methyl-hexa-decanoyl-ACP <-> fa12coa + ACP | cytosol | 2.3.1.0 | 47715_._170_._peg_._1133 | -
anteisoheptadecanoyl-glycerol-3-phosphate O-acyltransferase | Glycerol-3-phosphate + fa12coa -> CoA + 1-anteisoheptadecanoyl-sn-glycerol 3-phosphate | cytosol | 2.3.1.15 | - | -
anteisoheptadecanoyl-1-acylglycerol-3-phosphate O-acyltransferase | fa12coa + 1-anteisoheptadecanoyl-sn-glycerol 3-phosphate -> CoA + H+ + 1,2-dianteisoheptadecanoyl-sn-glycerol 3-phosphate | cytosol | 2.3.1.51 | - | -
anteisoheptadecanoyl-Diacylglycerol kinase | ATP + 1,2-Dianteisoheptadecanoyl-sn-glycerol <-> ADP + 1,2-dianteisoheptadecanoyl-sn-glycerol 3-phosphate | cytosol | 2.7.1.107 | 47715_._170_._peg_._2181 | -
anteisoheptadecanoyl-phosphatidate cytidylyltransferase | CTP + 1,2-dianteisoheptadecanoyl-sn-glycerol 3-phosphate <-> PPi + H+ + CDP-1,2-dianteisoheptadecanoylglycerol | cytosol | 2.7.7.41 | 47715_._170_._peg_._1234 | -
anteisoheptadecanoyl-CDPdiacylglycerol:sn-glycerol-3-phosphate 3-phosphatidyltransferase | Glycerol-3-phosphate + CDP-1,2-dianteisoheptadecanoylglycerol <-> CMP + Dianteisoheptadecanoylphosphatidylglycerophosphate | cytosol | 2.7.8.5 | 47715_._170_._peg_._2552 | -
anteisoheptadecanoyl-Phosphatidylglycerophosphate phosphohydrolase | H2O + Dianteisoheptadecanoylphosphatidylglycerophosphate -> Phosphate + H+ + Dianteisoheptadecanoylphosphatidylglycerol | cytosol | 3.1.3.27 | - | -
anteisoheptadecanoyl-cardiolipin synthase | 2 Dianteisoheptadecanoylphosphatidylglycerol -> Glycerol + Anteisoheptadecanoylcardiolipin (B. subtilis) | cytosol | - | - | -
Glycerophosphodiester phosphodiesterase (Glycerophosphoglycerol) | H2O + Glycerophosphoglycerol <-> H+ + Glycerol-3-phosphate + Glycerol | cytosol | 3.1.4.46 | 47715_._170_._peg_._2329 or 47715_._170_._peg_._2719 or 47715_._170_._peg_._2857 | -
isopentadecanoyl-CDPdiacylglycerol:sn-glycerol-3-phosphate 3-phosphatidyltransferase | Glycerol-3-phosphate + CDP-1,2-diisopentadecanoylglycerol <-> CMP + Diisopentadecanoylphosphatidylglycerophosphate | cytosol | 2.7.8.5 | 47715_._170_._peg_._2552 | -
anteisopentadecanoyl-CDPdiacylglycerol:sn-glycerol-3-phosphate 3-phosphatidyltransferase | Glycerol-3-phosphate + CDP-1,2-dianteisopentadecanoylglycerol <-> CMP + Dianteisopentadecanoylphosphatidylglycerophosphate | cytosol | 2.7.8.5 | 47715_._170_._peg_._2552 | -
Phosphatidylglycerol synthase (n-C16:0) | Glycerol-3-phosphate + CDP-1,2-dihexadecanoylglycerol <-> CMP + Phosphatidylglycerophosphate dihexadecanoyl | cytosol | 2.7.8.5 | 47715_._170_._peg_._2552 | -
Phosphatidylglycerol synthase (n-C18:1) | Glycerol-3-phosphate + CDP-1,2-dioctadec-11-enoylglycerol <-> CMP + Phosphatidylglycerophosphate dioctadec-11-enoyl | cytosol | 2.7.8.5 | 47715_._170_._peg_._2552 | -
isohexadecanoyl-CDPdiacylglycerol:sn-glycerol-3-phosphate 3-phosphatidyltransferase | Glycerol-3-phosphate + CDP-1,2-diisohexadecanoylglycerol <-> CMP + Diisohexadecanoylphosphatidylglycerophosphate | cytosol | 2.7.8.5 | 47715_._170_._peg_._2552 | -
glycerol-3-phosphate dehydrogenase (menaquinone-8) | Glycerol-3-phosphate + Menaquinone 8 -> Glycerone-phosphate + Menaquinol 8 | cytosol | 1.1.99.5 | 47715_._170_._peg_._328 | -
Phosphatidylglycerol synthase (n-C18:0) | Glycerol-3-phosphate + CDP-1,2-dioctadecanoylglycerol <-> CMP + Phosphatidylglycerophosphate dioctadecanoyl | cytosol | 2.7.8.5 | 47715_._170_._peg_._2552 | -
Phosphatidylglycerol synthase (n-C14:1) | Glycerol-3-phosphate + CDP-1,2-ditetradec-7-enoylglycerol <-> CMP + Phosphatidylglycerophosphate ditetradec-7-enoyl | cytosol | 2.7.8.5 | 47715_._170_._peg_._2552 | -
Phosphatidylglycerol synthase (n-C14:0) | Glycerol-3-phosphate + CDP-1,2-ditetradecanoylglycerol <-> CMP + Phosphatidylglycerophosphate ditetradecanoyl | cytosol | 2.7.8.5 | 47715_._170_._peg_._2552 | -
isoheptadecanoyl-CDPdiacylglycerol:sn-glycerol-3-phosphate 3-phosphatidyltransferase | Glycerol-3-phosphate + CDP-1,2-diisoheptadecanoylglycerol <-> CMP + Diisoheptadecanoylphosphatidylglycerophosphate | cytosol | 2.7.8.5 | 47715_._170_._peg_._2552 | -
isoheptadecanoyl-Phosphatidylglycerophosphate phosphohydrolase | H2O + Diisoheptadecanoylphosphatidylglycerophosphate -> Phosphate + H+ + Diisoheptadecanoylphosphatidylglycerol | cytosol | 3.1.3.27 | - | -
isoheptadecanoyl-cardiolipin synthase | 2 Diisoheptadecanoylphosphatidylglycerol -> Glycerol + Isoheptadecanoylcardiolipin (B. subtilis) | cytosol | - | - | -
isotetradecanoyl-CDPdiacylglycerol:sn-glycerol-3-phosphate 3-phosphatidyltransferase | Glycerol-3-phosphate + CDP-1,2-diisotetradecanoylglycerol <-> CMP + Diisotetradecanoylphosphatidylglycerophosphate | cytosol | 2.7.8.5 | 47715_._170_._peg_._2552 | -
Phosphatidylglycerol synthase (n-C12:0) | Glycerol-3-phosphate + CDP-1,2-didodecanoylglycerol <-> CMP + Phosphatidylglycerophosphate didodecanoyl | cytosol | 2.7.8.5 | 47715_._170_._peg_._2552 | -
Phosphatidylglycerol synthase (n-C16:1) | Glycerol-3-phosphate + CDP-1,2-dihexadec-9-enoylglycerol <-> CMP + Phosphatidylglycerophosphate dihexadec-9-enoyl | cytosol | 2.7.8.5 | 47715_._170_._peg_._2552 | -
isoheptadecanoyl-glycerol-3-phosphate O-acyltransferase | Glycerol-3-phosphate + fa11coa -> CoA + 1-isoheptadecanoyl-sn-glycerol 3-phosphate | cytosol | 2.3.1.15 | - | -
isoheptadecanoyl-1-acylglycerol-3-phosphate O-acyltransferase | fa11coa + 1-isoheptadecanoyl-sn-glycerol 3-phosphate -> CoA + H+ + 1,2-diisoheptadecanoyl-sn-glycerol 3-phosphate | cytosol | 2.3.1.51 | - | -
isoheptadecanoyl-Diacylglycerol kinase | ATP + 1,2-Diisoheptadecanoyl-sn-glycerol <-> ADP + 1,2-diisoheptadecanoyl-sn-glycerol 3-phosphate | cytosol | 2.7.1.107 | 47715_._170_._peg_._2181 | -
isoheptadecanoyl-phosphatidate cytidylyltransferase | CTP + 1,2-diisoheptadecanoyl-sn-glycerol 3-phosphate <-> PPi + H+ + CDP-1,2-diisoheptadecanoylglycerol | cytosol | 2.7.7.41 | 47715_._170_._peg_._1234 | -
isoheptadecanoyl-CDPdiacylglycerol-serine O-phosphatidyltransferase | L-Serine + CDP-1,2-diisoheptadecanoylglycerol -> CMP + 2 H+ + Diisoheptadecanoylphosphatidylserine | cytosol | 2.7.8.8 | - | -
isoheptadecanoyl-phosphatidylserine decarboxylase | 2 H+ + Diisoheptadecanoylphosphatidylserine -> CO2 + Diisoheptadecanoylphosphatidylethanolamine | cytosol | 4.1.1.65 | - | -
Lysophospholipase L2 (2-acylglycerophosphotidate, n-C18:0) | 2 H+ + Glycerol-3-phosphate + ocdca -> H2O + 2-octadecanoyl-sn-glycerol 3-phosphate | cytosol | 3.1.1.5 | - | -
Phospholipase A1 (phosphatidate, n-C18:0) (periplasm) | H+ + ocdca + 2-octadecanoyl-sn-glycerol 3-phosphate -> H2O + 1,2-dioctadecanoyl-sn-glycerol 3-phosphate | cytosol | 3.1.1.32 | - | -
CDP-diacylglycerol synthetase (n-C18:0) | CTP + 1,2-dioctadecanoyl-sn-glycerol 3-phosphate <-> PPi + H+ + CDP-1,2-dioctadecanoylglycerol | cytosol | 2.7.7.41 | 47715_._170_._peg_._1234 | -
diacylglycerol kinase (n-C18:0) | ATP + 1,2-Diacyl-sn-glycerol dioctadecanoyl <-> ADP + 1,2-dioctadecanoyl-sn-glycerol 3-phosphate | cytosol | 2.7.1.107 | 47715_._170_._peg_._2181 | -
anteisoheptadecanoyl-CDPdiacylglycerol-serine O-phosphatidyltransferase | L-Serine + CDP-1,2-dianteisoheptadecanoylglycerol -> CMP + 2 H+ + Dianteisoheptadecanoylphosphatidylserine | cytosol | 2.7.8.8 | - | -
anteisoheptadecanoyl-phosphatidylserine decarboxylase | 2 H+ + Dianteisoheptadecanoylphosphatidylserine -> CO2 + Dianteisoheptadecanoylphosphatidylethanolamine | cytosol | 4.1.1.65 | - | -
12-methyl-tetra-decanoyl-ACP:[acyl-carrier-protein] transferase | CoA + 2 H+ + 12-methyl-tetra-decanoyl-ACP <-> fa4coa + ACP | cytosol | 2.3.1.0 | 47715_._170_._peg_._1133 | -
12-methyl-tridecanoyl-ACP:[acyl-carrier-protein] transferase | CoA + 2 H+ + 12-methyl-tridecanoyl-ACP <-> fa1coa + ACP | cytosol | 2.3.1.0 | 47715_._170_._peg_._1133 | -
15-methyl-hexa-decanoyl-ACP:[acyl-carrier-protein] transferase | CoA + 2 H+ + 15-methyl-hexa-decanoyl-ACP <-> fa11coa + ACP | cytosol | 2.3.1.0 | 47715_._170_._peg_._1133 | -
3-methylbutanoyl-CoA:[acyl-carrier-protein] transferase | Isovaleryl-CoA + ACP <-> CoA + H+ + isovaleryl-ACP | cytosol | 2.3.1.0 | 47715_._170_._peg_._1133 | -
3-methylbutanoyl-ACP:malonyl-[acyl-carrier-protein] C-acyltransferase (decarboxylating) | Malonyl-acyl-carrierprotein- + isovaleryl-ACP -> CO2 + ACP + 5-methyl-3-oxo-hexanoyl-ACP | cytosol | 2.3.1.0 | 47715_._170_._peg_._1131 and 47715_._170_._peg_._1136 | -
5-methyl-3-oxo-hexanoyl-ACP:NADP+ oxidoreductase | NADPH + H+ + 5-methyl-3-oxo-hexanoyl-ACP -> NADP + 5-methyl-3-hydroxy-hexanoyl-ACP | cytosol | 1.1.1.0 | - | -
5-methyl-3-hydroxy-hexanoyl-ACP hydro-lyase | 5-methyl-3-hydroxy-hexanoyl-ACP -> H2O + 5-methyl-trans-hex-2-enoyl-ACP | cytosol | 4.2.1.0 | - | -
5-methyl-trans-hex-2-enoyl-ACP:NADP+ oxidoreductase (A-specific) | NADPH + H+ + 5-methyl-trans-hex-2-enoyl-ACP -> NADP + 5-methyl-hexanoyl-ACP | cytosol | 1.3.1.0 | - | -
5-methyl-hexanoyl-ACP:malonyl-[acyl-carrier-protein] C-acyltransferase (decarboxylating) | Malonyl-acyl-carrierprotein- + 5-methyl-hexanoyl-ACP -> CO2 + ACP + 7-methyl-3-oxo-octanoyl-ACP | cytosol | 2.3.1.0 | 47715_._170_._peg_._1131 and 47715_._170_._peg_._1136 | -
7-methyl-3-oxo-octanoyl-ACP:NADP+ oxidoreductase | NADPH + H+ + 7-methyl-3-oxo-octanoyl-ACP -> NADP + 7-methyl-3-hydroxy-octanoyl-ACP | cytosol | 1.1.1.0 | - | -
7-methyl-3-hydroxy-octanoyl-ACP hydro-lyase | 7-methyl-3-hydroxy-octanoyl-ACP -> H2O + 7-methyl-trans-oct-2-enoyl-ACP | cytosol | 4.2.1.0 | - | -
7-methyl-trans-oct-2-enoyl-ACP:NADP+ oxidoreductase (A-specific) | NADPH + H+ + 7-methyl-trans-oct-2-enoyl-ACP -> NADP + 7-methyl-octanoyl-ACP | cytosol | 1.3.1.0 | - | -
7-methyl-octanoyl-ACP:malonyl-[acyl-carrier-protein] C-acyltransferase (decarboxylating) | Malonyl-acyl-carrierprotein- + 7-methyl-octanoyl-ACP -> CO2 + ACP + 9-methyl-3-oxo-decanoyl-ACP | cytosol | 2.3.1.0 | 47715_._170_._peg_._1131 and 47715_._170_._peg_._1136 | -
9-methyl-3-oxo-decanoyl-ACP:NADP+ oxidoreductase | NADPH + H+ + 9-methyl-3-oxo-decanoyl-ACP -> NADP + 9-methyl-3-hydroxy-decanoyl-ACP | cytosol | 1.1.1.0 | - | -
9-methyl-3-hydroxy-decanoyl-ACP hydro-lyase | 9-methyl-3-hydroxy-decanoyl-ACP -> H2O + 9-methyl-trans-dec-2-enoyl-ACP | cytosol | 4.2.1.0 | - | -
9-methyl-trans-dec-2-enoyl-ACP:NADP+ oxidoreductase (A-specific) | NADPH + H+ + 9-methyl-trans-dec-2-enoyl-ACP -> NADP + 9-methyl-decanoyl-ACP | cytosol | 1.3.1.0 | - | -
9-methyl-decanoyl-ACP:malonyl-[acyl-carrier-protein] C-acyltransferase (decarboxylating) | Malonyl-acyl-carrierprotein- + 9-methyl-decanoyl-ACP -> CO2 + ACP + 11-methyl-3-oxo-dodecanoyl-ACP | cytosol | 2.3.1.0 | 47715_._170_._peg_._1131 and 47715_._170_._peg_._1136 | -
11-methyl-3-oxo-dodecanoyl-ACP:NADP+ oxidoreductase | NADPH + H+ + 11-methyl-3-oxo-dodecanoyl-ACP -> NADP + 11-methyl-3-hydroxy-dodecanoyl-ACP | cytosol | 1.1.1.0 | - | -
11-methyl-3-hydroxy-dodecanoyl-ACP hydro-lyase | 11-methyl-3-hydroxy-dodecanoyl-ACP -> H2O + 11-methyl-trans-dodec-2-enoyl-ACP | cytosol | 4.2.1.0 | - | -
11-methyl-trans-dodec-2-enoyl-ACP:NADP+ oxidoreductase (A-specific) | NADPH + H+ + 11-methyl-trans-dodec-2-enoyl-ACP -> NADP + 11-methyl-dodecanoyl-ACP | cytosol | 1.3.1.0 | - | -
11-methyl-dodecanoyl-ACP:malonyl-[acyl-carrier-protein] C-acyltransferase (decarboxylating) | Malonyl-acyl-carrierprotein- + 11-methyl-dodecanoyl-ACP -> CO2 + ACP + 13-methyl-3-oxo-tetra-decanoyl-ACP | cytosol | 2.3.1.0 | 47715_._170_._peg_._1131 and 47715_._170_._peg_._1136 | -
13-methyl-3-oxo-tetra-decanoyl-ACP:NADP+ oxidoreductase | NADPH + H+ + 13-methyl-3-oxo-tetra-decanoyl-ACP -> NADP + 13-methyl-3-hydroxy-tetra-decanoyl-ACP | cytosol | 1.1.1.0 | - | -
13-methyl-3-hydroxy-tetra-decanoyl-ACP hydro-lyase | 13-methyl-3-hydroxy-tetra-decanoyl-ACP -> H2O + 13-methyl-trans-tetra-dec-2-enoyl-ACP | cytosol | 4.2.1.0 | - | -
13-methyl-trans-tetra-dec-2-enoyl-ACP:NADP+ oxidoreductase (A-specific) | NADPH + H+ + 13-methyl-trans-tetra-dec-2-enoyl-ACP -> NADP + 13-methyl-tetra-decanoyl-ACP | cytosol | 1.3.1.0 | - | -
13-methyl-tetra-decanoyl-ACP:malonyl-[acyl-carrier-protein] C-acyltransferase (decarboxylating) | Malonyl-acyl-carrierprotein- + 13-methyl-tetra-decanoyl-ACP -> CO2 + ACP + 15-methyl-3-oxo-hexa-decanoyl-ACP | cytosol | 2.3.1.0 | 47715_._170_._peg_._1131 and 47715_._170_._peg_._1136 | -
15-methyl-3-oxo-hexa-decanoyl-ACP:NADP+ oxidoreductase | NADPH + H+ + 15-methyl-3-oxo-hexa-decanoyl-ACP -> NADP + 15-methyl-3-hydroxy-hexa-decanoyl-ACP | cytosol | 1.1.1.0 | - | -
15-methyl-3-hydroxy-hexa-decanoyl-ACP hydro-lyase | 15-methyl-3-hydroxy-hexa-decanoyl-ACP -> H2O + 15-methyl-trans-hexa-dec-2-enoyl-ACP | cytosol | 4.2.1.0 | - | -
15-methyl-trans-hexa-dec-2-enoyl-ACP:NADP+ oxidoreductase (A-specific) | NADPH + H+ + 15-methyl-trans-hexa-dec-2-enoyl-ACP -> NADP + 15-methyl-hexa-decanoyl-ACP | cytosol | 1.3.1.0 | - | -
4-methyl-3-oxo-hexanoyl-ACP:NADP+ oxidoreductase | NADPH + H+ + 4-methyl-3-oxo-hexanoyl-ACP -> NADP + 4-methyl-3-hydroxy-hexanoyl-ACP | cytosol | 1.1.1.0 | - | -
4-methyl-3-hydroxy-hexanoyl-ACP hydro-lyase | 4-methyl-3-hydroxy-hexanoyl-ACP -> H2O + 4-methyl-trans-hex-2-enoyl-ACP | cytosol | 4.2.1.0 | - | -
4-methyl-trans-hex-2-enoyl-ACP:NADP+ oxidoreductase (A-specific) | NADPH + H+ + 4-methyl-trans-hex-2-enoyl-ACP -> NADP + 4-methyl-hexanoyl-ACP | cytosol | 1.3.1.0 | - | -
4-methyl-hexanoyl-ACP:malonyl-[acyl-carrier-protein] C-acyltransferase (decarboxylating) | Malonyl-acyl-carrierprotein- + 4-methyl-hexanoyl-ACP -> CO2 + ACP + 6-methyl-3-oxo-octanoyl-ACP | cytosol | 2.3.1.0 | 47715_._170_._peg_._1131 and 47715_._170_._peg_._1136 | -
6-methyl-3-oxo-octanoyl-ACP:NADP+ oxidoreductase | NADPH + H+ + 6-methyl-3-oxo-octanoyl-ACP -> NADP + 6-methyl-3-hydroxy-octanoyl-ACP | cytosol | 1.1.1.0 | - | -
6-methyl-3-hydroxy-octanoyl-ACP hydro-lyase | 6-methyl-3-hydroxy-octanoyl-ACP -> H2O + 6-methyl-trans-oct-2-enoyl-ACP | cytosol | 4.2.1.0 | - | -
6-methyl-trans-oct-2-enoyl-ACP:NADP+ oxidoreductase (A-specific) | NADPH + H+ + 6-methyl-trans-oct-2-enoyl-ACP -> NADP + 6-methyl-octanoyl-ACP | cytosol | 1.3.1.0 | - | -
6-methyl-octanoyl-ACP:malonyl-[acyl-carrier-protein] C-acyltransferase (decarboxylating) | Malonyl-acyl-carrierprotein- + 6-methyl-octanoyl-ACP -> CO2 + ACP + 8-methyl-3-oxo-decanoyl-ACP | cytosol | 2.3.1.0 | 47715_._170_._peg_._1131 and 47715_._170_._peg_._1136 | -
8-methyl-3-oxo-decanoyl-ACP:NADP+ oxidoreductase | NADPH + H+ + 8-methyl-3-oxo-decanoyl-ACP -> NADP + 8-methyl-3-hydroxy-decanoyl-ACP | cytosol | 1.1.1.0 | - | -
8-methyl-3-hydroxy-decanoyl-ACP hydro-lyase | 8-methyl-3-hydroxy-decanoyl-ACP -> H2O + 8-methyl-trans-dec-2-enoyl-ACP | cytosol | 4.2.1.0 | - | -
8-methyl-trans-dec-2-enoyl-ACP:NADP+ oxidoreductase (A-specific) | NADPH + H+ + 8-methyl-trans-dec-2-enoyl-ACP -> NADP + 8-methyl-decanoyl-ACP | cytosol | 1.3.1.0 | - | -
8-methyl-decanoyl-ACP:malonyl-[acyl-carrier-protein] C-acyltransferase (decarboxylating) | Malonyl-acyl-carrierprotein- + 8-methyl-decanoyl-ACP -> CO2 + ACP + 10-methyl-3-oxo-dodecanoyl-ACP | cytosol | 2.3.1.0 | 47715_._170_._peg_._1131 and 47715_._170_._peg_._1136 | -
10-methyl-3-oxo-dodecanoyl-ACP:NADP+ oxidoreductase | NADPH + H+ + 10-methyl-3-oxo-dodecanoyl-ACP -> NADP + 10-methyl-3-hydroxy-dodecanoyl-ACP | cytosol | 1.1.1.0 | - | -
10-methyl-3-hydroxy-dodecanoyl-ACP hydro-lyase | 10-methyl-3-hydroxy-dodecanoyl-ACP -> H2O + 10-methyl-trans-dodec-2-enoyl-ACP | cytosol | 4.2.1.0 | - | -
10-methyl-trans-dodec-2-enoyl-ACP:NADP+ oxidoreductase (A-specific) | NADPH + H+ + 10-methyl-trans-dodec-2-enoyl-ACP -> NADP + 10-methyl-dodecanoyl-ACP | cytosol | 1.3.1.0 | - | -
10-methyl-dodecanoyl-ACP:malonyl-[acyl-carrier-protein] C-acyltransferase (decarboxylating) | Malonyl-acyl-carrierprotein- + 10-methyl-dodecanoyl-ACP -> CO2 + ACP + 12-methyl-3-oxo-tetra-decanoyl-ACP | cytosol | 2.3.1.0 | 47715_._170_._peg_._1131 and 47715_._170_._peg_._1136 | -
12-methyl-3-oxo-tetra-decanoyl-ACP:NADP+ oxidoreductase | NADPH + H+ + 12-methyl-3-oxo-tetra-decanoyl-ACP -> NADP + 12-methyl-3-hydroxy-tetra-decanoyl-ACP | cytosol | 1.1.1.0 | - | -
12-methyl-3-hydroxy-tetra-decanoyl-ACP hydro-lyase | 12-methyl-3-hydroxy-tetra-decanoyl-ACP -> H2O + 12-methyl-trans-tetra-dec-2-enoyl-ACP | cytosol | 4.2.1.0 | - | -
12-methyl-trans-tetra-dec-2-enoyl-ACP:NADP+ oxidoreductase (A-specific) | NADPH + H+ + 12-methyl-trans-tetra-dec-2-enoyl-ACP -> NADP + 12-methyl-tetra-decanoyl-ACP | cytosol | 1.3.1.0 | - | -
12-methyl-tetra-decanoyl-ACP:malonyl-[acyl-carrier-protein] C-acyltransferase (decarboxylating) | Malonyl-acyl-carrierprotein- + 12-methyl-tetra-decanoyl-ACP -> CO2 + ACP + 14-methyl-3-oxo-hexa-decanoyl-ACP | cytosol | 2.3.1.0 | 47715_._170_._peg_._1131 and 47715_._170_._peg_._1136 | -
14-methyl-3-oxo-hexa-decanoyl-ACP:NADP+ oxidoreductase | NADPH + H+ + 14-methyl-3-oxo-hexa-decanoyl-ACP -> NADP + 14-methyl-3-hydroxy-hexa-decanoyl-ACP | cytosol | 1.1.1.0 | - | -
14-methyl-3-hydroxy-hexa-decanoyl-ACP hydro-lyase | 14-methyl-3-hydroxy-hexa-decanoyl-ACP -> H2O + 14-methyl-trans-hexa-dec-2-enoyl-ACP | cytosol | 4.2.1.0 | - | -
14-methyl-trans-hexa-dec-2-enoyl-ACP:NADP+ oxidoreductase (A-specific) | NADPH + H+ + 14-methyl-trans-hexa-dec-2-enoyl-ACP -> NADP + 14-methyl-hexa-decanoyl-ACP | cytosol | 1.3.1.0 | - | -
DNA replication | -> DNA replication | cytosol | - | (47715_._170_._peg_._1542 or 47715_._170_._peg_._2291) and (47715_._170_._peg_._1736 or 47715_._170_._peg_._1738 or 47715_._170_._peg_._996) and (47715_._170_._peg_._1864 or 47715_._170_._peg_._212) and 47715_._170_._peg_._119 and 47715_._170_._peg_._1260 and 47715_._170_._peg_._1728 and 47715_._170_._peg_._1729 and 47715_._170_._peg_._1733 and 47715_._170_._peg_._1734 and 47715_._170_._peg_._1859 and 47715_._170_._peg_._1886 and 47715_._170_._peg_._1896 and 47715_._170_._peg_._1897 and 47715_._170_._peg_._1904 and 47715_._170_._peg_._203 and 47715_._170_._peg_._204 and 47715_._170_._peg_._2211 and 47715_._170_._peg_._725 and 47715_._170_._peg_._731 | -
ATP:guanidinoethyyl-methyl-phosphate phosphotransferase | ATP + Guanidinoethyl methyl phosphate <-> ADP + H+ + N'-Phosphoguanidinoethyl methyl phosphate | cytosol | 2.7.3.7 | 47715_._170_._peg_._1083 | -
ATP:D-ribose-5-phosphate 1-phosphotransferase | ATP + H+ + ribose-5-phosphate <-> ADP + Ribose 1,5-bisphosphate | cytosol | 2.7.1.18 | 47715_._170_._peg_._165 | -
isopentadecanoyl-lipoteichoic acid synthesis (n=24), linked, glucose substituted | 24 UDP-glucose + Isopentadecanoyllipoteichoic acid (n=24), linked, unsubstituted <-> 24 UDP + Isopentadecanoyllipoteichoic acid (n=24), linked, glucose substituted | cytosol | 2.4.1.52 | 47715_._170_._peg_._1220 or 47715_._170_._peg_._1221 or 47715_._170_._peg_._2939 or 47715_._170_._peg_._2940 or 47715_._170_._peg_._45 or 47715_._170_._peg_._46 | -
rxn03463 | CMP-N-acetylneuraminate + GT1a <-> CMP + H+ + GQ1 | cytosol | 2.4.99.8 | 47715_._170_._peg_._2220 | -
Acylneuraminyl hydrolase | Neu5Ac + GT1b <-> H2O + GQ1 | cytosol | 3.2.1.18 | 47715_._170_._peg_._284 | -
Lactose galactohydrolase | H2O + LACT <-> D-Glucose + Galactose | cytosol | 3.2.1.108, 3.2.1.23 | (47715_._170_._peg_._33 or 47715_._170_._peg_._34) or (47715_._170_._peg_._33 or 47715_._170_._peg_._34) | -
Maltodextrin glucosidase (maltopentaose) | H2O + Maltopentaose <-> D-Glucose + Maltotetraose | cytosol | - | 47715_._170_._peg_._1670 or 47715_._170_._peg_._2796 | -
D-Glucose-1-phosphate:D-glucose-1-phosphate 6-phosphotransferase | 2 H+ + 2 Glucose-1-phosphate <-> D-Glucose + D-glucose-1,6-biphosphate | cytosol | 2.7.1.41 | 47715_._170_._peg_._1776 or 47715_._170_._peg_._1783 or 47715_._170_._peg_._2780 | -
Maltodextrin glucosidase (maltohexaose) | H2O + Maltohexaose <-> D-Glucose + Maltopentaose | cytosol | - | 47715_._170_._peg_._1670 or 47715_._170_._peg_._2796 | -
Maltodextrin glucosidase (maltotetraose) | H2O + Maltotetraose <-> D-Glucose + Amylotriose | cytosol | - | 47715_._170_._peg_._1670 or 47715_._170_._peg_._2796 | -
D-glucose aldose-ketose-isomerase | D-Glucose <-> D-Fructose | cytosol | 5.3.1.5 | 47715_._170_._peg_._135 or 47715_._170_._peg_._979 | -
Maltodextrin glucosidase (maltoheptaose) | H2O + Maltoheptaose <-> D-Glucose + Maltohexaose | cytosol | - | 47715_._170_._peg_._1670 or 47715_._170_._peg_._2796 | -
beta-glucosidase (methyl-alpha-D-glucoside) | H2O + alpha-Methyl-D-glucoside <-> D-Glucose + Methanol | cytosol | 3.2.1.21 | 47715_._170_._peg_._284 | -
beta-glucosidase | H2O + beta-Methylglucoside <-> D-Glucose + Methanol | cytosol | 3.2.1.21 | 47715_._170_._peg_._284 | -
Gal-beta1->3GalNAc-beta1->4Gal-beta1->4Glc-beta1->1'Cer galactohydrolase | H2O + GA1 <-> Galactose + GA2 | cytosol | 3.2.1.23 | 47715_._170_._peg_._33 or 47715_._170_._peg_._34 | -
rxn06752 | H2O + GM2 <-> Neu5Ac + GA2 | cytosol | 3.2.1.18 | 47715_._170_._peg_._284 | -
rxn06394 | Neu5Ac + LacCer <-> H2O + GM3 | cytosol | 3.2.1.18 | 47715_._170_._peg_._284 | -
rxn03467 | H2O + GT1b <-> Neu5Ac + GD1b | cytosol | 3.2.1.18 | 47715_._170_._peg_._284 | -
rxn06760 | Neu5Ac + GM1 <-> H2O + GD1a | cytosol | 3.2.1.18 | 47715_._170_._peg_._284 | -
rxn03185 | CMP-N-acetylneuraminate + GD1a <-> CMP + H+ + GT1b | cytosol | 2.4.99.8 | 47715_._170_._peg_._2220 | -